One subsystem of 699036.5.PATRIC.KEGGprot.bhi (csbl/cdifficile_diet_interactions), a genome-scale metabolic model of an organism or community that the file does not name: 7 reactions and 16 genes.
The model file names no subsystems; reactions are grouped by the subsystem or pathway that their identifiers have in BiGG, VMH, KEGG or MetaCyc, so a group may be only a fragment of its pathway.
The model names genes by KEGG entries, such as cdf:CD630_24250. These are probably homologs, not this organism's own genes.

1. Butanoyl-Coa:Phosphate Butanoyltransferase, EC 2.3.1.19
   Butyryl-CoA + Phosphate <-> Butanoylphosphate + CoA  (cytosol)
   Genes: cdf:CD630_24250 or cni:Calni_0776 or cdf:CD630_01120 or ddf:DEFDS_1240 or cdf:CD630_07150

2. Atp:Butanoate 1-Phosphotransferase, EC 2.7.2.7
   Butyrate + ATP <-> ADP + Butanoylphosphate  (cytosol)
   Genes: cdf:CD630_24260 or cdf:CD630_23790 or cdf:CD630_01130

3. Succinate-Semialdehyde:Nadp+ Oxidoreductase (Coa-Acylating), EC 1.2.1.76
   NADPH + H+ + Succinyl-CoA <-> NADP + CoA + 4-Oxobutanoate  (cytosol)
   Genes: cdf:CD630_23420

4. 4-Hydroxybutanoate:NAD+ oxidoreductase, EC 1.1.1.61, 1.2.1.16
   NADH + H+ + 4-Oxobutanoate <-> NAD + 4-Hydroxybutanoate  (cytosol)
   Genes: cdc:CD196_2181

5. RXN-8889, EC 2.8.3.-
   4-Hydroxybutanoate + Acetyl-CoA <-> 4-Hydroxybutyryl-CoA + Acetate  (cytosol)
   Genes: ctyk:CTK_C07660 or med:MELS_0437 or cdf:CD630_23390

6. Butanoyl-CoA:acetate CoA-transferase, EC 2.8.3.8
   Acetate + Butyryl-CoA <-> Acetyl-CoA + Butyrate  (cytosol)
   Genes: cdc:CD196_2518 or cdf:CD630_26780

7. Vinylacetyl-CoA delta3-delta2-isomerase, EC 5.3.3.3
   3-Butenoyl-CoA <-> Crotonyl-CoA  (cytosol)
   Genes: cdf:CD630_23410

Subsystem: Butanoate metabolism